One subsystem of KBase model GCF_000025885.1, a genome-scale metabolic model of Aminobacterium colombiense DSM 12261: 3 reactions and 3 genes.
The model file names no subsystems; reactions are grouped by the subsystem or pathway that their identifiers have in BiGG, VMH, KEGG or MetaCyc, so a group may be only a fragment of its pathway.

1. D-erythrose 4-phosphate:NAD+ oxidoreductase, EC 1.2.1.72
   H2O + NAD + D-Erythrose4-phosphate => NADH + 2 H+ + 4-Phosphoerythronate  (cytosol)
   Genes: gap [AMICO_RS04250]

2. O-Phospho-4-hydroxy-L-threonine phospho-lyase (adding water), EC 4.2.3.1
   H2O + 4-(Phosphonooxy)-threonine => Phosphate + 4-Hydroxy-L-threonine  (cytosol)
   Genes: thrC [AMICO_RS00350] and AMICO_RS00355 and thrC [AMICO_RS02880]

3. Pyridoxal 5-phosphate synthase
   L-Glutamine + Glyceraldehyde3-phosphate + D-Ribulose5-phosphate => 3 H2O + Phosphate + Pyridoxal phosphate + L-Glutamate + H+  (cytosol)

Subsystem: Vitamin B6 metabolism